L-lysine biosynthesis I in an organism or community that the file does not name
Subsystem of GCA_000026225.1 (dienerlab/2026_strain_course), a genome-scale metabolic model of an organism or community that the file does not name. It holds 10 reactions and 17 genes.

- ATP + L-Aspartate ⇌ ADP + 4-Phospho-L-aspartate in the cytosol. ATP:L-aspartate 4-phosphotransferase (EC 2.7.2.4), encoded by CU928158_2_1 or CU928158_2_3618 or CU928158_2_3887.
- Phosphate + NADP + L-Aspartate4-semialdehyde ⇌ H+ + NADPH + 4-Phospho-L-aspartate in the cytosol. L-Aspartate-4-semialdehyde:NADP+ oxidoreductase (phosphorylating) (EC 1.2.1.11), encoded by CU928158_2_3240 or CU928158_2_781.
- Pyruvate + L-Aspartate4-semialdehyde → H2O + H+ + (2S,4S)-4-Hydroxy-2,3,4,5-tetrahydrodipicolinate in the cytosol. L-Aspartate-4-semialdehyde hydro-lyase (adding pyruvate and cyclizing) (EC 4.3.3.7), encoded by CU928158_2_641.
- H+ + NADH + (2S,4S)-4-Hydroxy-2,3,4,5-tetrahydrodipicolinate → H2O + NAD + tetrahydrodipicolinate in the cytosol. 2,3,4,5-Tetrahydrodipicolinate:NAD+ oxidoreductase (EC 1.17.1.8), encoded by CU928158_2_35.
- H2O + Succinyl-CoA + tetrahydrodipicolinate → CoA + N-Succinyl-L-2-amino-6-oxopimelate in the cytosol. Succinyl-CoA:2,3,4,5-tetrahydropyridine-2,6-dicarboxylate N-succinyltransferase (EC 2.3.1.117), encoded by CU928158_2_181.
- 2-Oxoglutarate + N-Succinyl-L-2,6-diaminopimelate ⇌ L-Glutamate + N-Succinyl-L-2-amino-6-oxopimelate in the cytosol. N-Succinyl-L-2,6-diaminoheptanedioate:2-oxoglutarate amino-transferase (EC 2.6.1.17), encoded by CU928158_2_1231 or CU928158_2_2367 or CU928158_2_2876 or CU928158_2_3162 or CU928158_2_381 or CU928158_2_977.
- H+ + NADPH + (2S,4S)-4-Hydroxy-2,3,4,5-tetrahydrodipicolinate → H2O + NADP + tetrahydrodipicolinate in the cytosol. 2,3,4,5-Tetrahydrodipicolinate:NADP+ oxidoreductase (EC 1.17.1.8), encoded by CU928158_2_35.
- H2O + N-Succinyl-L-2,6-diaminopimelate → Succinate + LL-2,6-Diaminopimelate in the cytosol. N-Succinyl-LL-2,6-diaminoheptanedioate amidohydrolase (EC 3.5.1.18), encoded by CU928158_2_648.
- LL-2,6-Diaminopimelate ⇌ meso-2,6-Diaminopimelate in the cytosol. LL-2,6-Diaminoheptanedioate 2-epimerase (EC 5.1.1.7), encoded by CU928158_2_3506.
- H+ + meso-2,6-Diaminopimelate → CO2 + L-Lysine in the cytosol. meso-2,6-diaminoheptanedioate carboxy-lyase (L-lysine-forming) (EC 4.1.1.20), encoded by CU928158_2_2639.

Genes: CU928158_2_2639, CU928158_2_1, CU928158_2_3618, CU928158_2_3887, CU928158_2_3240, CU928158_2_781, CU928158_2_641, CU928158_2_648, CU928158_2_3506, CU928158_2_35, CU928158_2_181, CU928158_2_1231, CU928158_2_2367, CU928158_2_2876, CU928158_2_3162, CU928158_2_381, CU928158_2_977